Valine, leucine and isoleucine degradation in Streptomyces albidoflavus
Subsystem of 1886.0 (lanl/friendlyNets), a genome-scale metabolic model of Streptomyces albidoflavus. It holds 26 reactions and 41 genes.
The model file names no subsystems; reactions are grouped by the subsystem or pathway that their identifiers have in BiGG, VMH, KEGG or MetaCyc, so a group may be only a fragment of its pathway.

reaction | equation | compartment | EC | gene rule | PMID
Propanoyl-CoA:carbon-dioxide ligase (ADP-forming) | ATP + Propionyl-CoA + H2CO3 -> D-methylmalonyl-CoA + ADP + Phosphate + H+ | cytosol | 6.4.1.3 | QXQ24951.1 or QXQ27415.1 | -
Methylmalonyl-CoA epimerase | L-methylmalonyl-CoA <-> D-methylmalonyl-CoA | cytosol | 5.1.99.1 | QXQ27264.1 | -
(2S,3S)-3-hydroxy-2-methylbutanoyl-CoA:NAD+ oxidoreductase | 2-methyl-3-hydroxy-butyryl-CoA + NAD <-> 2-Methylacetoacetyl-CoA + NADH + H+ | cytosol | 1.1.1.178, 1.1.1.35 | QXQ28294.1 and (QXQ23816.1 or QXQ27894.1 or QXQ28294.1 or QXQ28542.1 or QXQ27251.1 or QXQ28144.1 or QXQ26622.1) | -
acetyl-CoA:propanoyl-CoA 2-C-acetyltransferase | Acetyl-CoA + Propionyl-CoA <-> CoA + 2-Methylacetoacetyl-CoA | cytosol | 2.3.1.16, 2.3.1.9 | QXQ28293.1 or QXQ25341.1 or QXQ27265.1 or QXQ26783.1 or QXQ27895.1 | -
2-methylpropanoyl-CoA:enzyme N6-(dihydrolipoyl)lysine S-(2-methylpropanoyl)transferase | Dihydrolipoamide + Isobutyryl-CoA <-> CoA + S-(2-Methylpropionyl)-dihydrolipoamide | cytosol | 2.3.1.168 | QXQ25813.1 or QXQ28876.1 | -
rxn07431 | Lipoamide + 2-Methyl-1-hydroxypropyl-TPP <-> TPP + S-(2-Methylpropionyl)-dihydrolipoamide | cytosol | 1.2.4.4 | (QXQ25814.1 or QXQ25801.1) and (QXQ25815.1 or QXQ25802.1) | -
rxn07434 | 3MOP + TPP + H+ -> 2-Methyl-1-hydroxybutyl-TPP + CO2 | cytosol | 1.2.4.4 | (QXQ25814.1 or QXQ25801.1) and (QXQ25815.1 or QXQ25802.1) | -
rxn07435 | Lipoamide + 2-Methyl-1-hydroxybutyl-TPP <-> S-(2-Methylbutanoyl)-dihydrolipoamide-E + TPP | cytosol | 1.2.4.4 | (QXQ25814.1 or QXQ25801.1) and (QXQ25815.1 or QXQ25802.1) | -
rxn07433 | 3-Methyl-1-hydroxybutyl-TPP + Lipoamide <-> S-(3-Methylbutanoyl)-dihydrolipoamide-E + TPP | cytosol | 1.2.4.4 | (QXQ25814.1 or QXQ25801.1) and (QXQ25815.1 or QXQ25802.1) | -
rxn07430 | TPP + H+ + 3-Methyl-2-oxobutanoate -> CO2 + 2-Methyl-1-hydroxypropyl-TPP | cytosol | 1.2.4.4 | (QXQ25814.1 or QXQ25801.1) and (QXQ25815.1 or QXQ25802.1) | -
rxn07432 | TPP + H+ + 4MOP -> CO2 + 3-Methyl-1-hydroxybutyl-TPP | cytosol | 1.2.4.4 | (QXQ25814.1 or QXQ25801.1) and (QXQ25815.1 or QXQ25802.1) | -
3-methylbutanoyl-CoA:enzyme N6-(dihydrolipoyl)lysine S-(3-methylbutanoyl)transferase | Dihydrolipoamide + Isovaleryl-CoA <-> CoA + S-(3-Methylbutanoyl)-dihydrolipoamide-E | cytosol | 2.3.1.168 | QXQ25813.1 or QXQ28876.1 | -
(S)-2-methylbutanoyl-CoA:enzyme N6-(dihydrolipoyl)lysine S-(2-methylbutanoyl)transferase | Dihydrolipoamide + 2-Methylbutyryl-CoA <-> CoA + S-(2-Methylbutanoyl)-dihydrolipoamide-E | cytosol | 2.3.1.168 | QXQ25813.1 or QXQ28876.1 | -
(S)-3-Hydroxy-3-methylglutaryl-CoA hydro-lyase (trans-3-methylglutaconyl-CoA-forming) | HMG-CoA <-> 3-Methylglutaconyl-CoA + H2O | cytosol | 4.2.1.18 | QXQ24948.1 | -
L-Isoleucine:2-oxoglutarate aminotransferase | L-Isoleucine + 2-Oxoglutarate <-> L-Glutamate + 3MOP | cytosol | 2.6.1.42 | QXQ27393.1 or QXQ24576.1 | -
L-Valine:2-oxoglutarate aminotransferase | 2-Oxoglutarate + L-Valine <-> L-Glutamate + 3-Methyl-2-oxobutanoate | cytosol | 2.6.1.42, 2.6.1.6 | QXQ27393.1 or QXQ24576.1 | -
L-Leucine:2-oxoglutarate aminotransferase | 2-Oxoglutarate + L-Leucine <-> L-Glutamate + 4MOP | cytosol | 2.6.1.42, 2.6.1.6, 2.6.1.67 | QXQ27393.1 or QXQ24576.1 | -
L-leucine:NAD+ oxidoreductase(deaminating) | H2O + NAD + L-Leucine <-> 4MOP + NADH + NH3 + H+ | cytosol | 1.4.1.9 | QXQ26038.1 | -
L-Valine:NAD+ oxidoreductase(deaminating) | L-Valine + H2O + NAD <-> NADH + NH3 + H+ + 3-Methyl-2-oxobutanoate | cytosol | 1.4.1.-, 1.4.1.23, 1.4.1.9 | QXQ26038.1 | -
(S)-3-Hydroxyisobutyryl-CoA hydro-lyase | Methacrylyl-CoA + H2O <-> (S)-3-Hydroxyisobutyryl-CoA | cytosol | 4.2.1.17 | QXQ26623.1 or QXQ28428.1 or QXQ28308.1 or QXQ24057.1 or QXQ24901.1 or QXQ27894.1 or QXQ27063.1 or QXQ27323.1 | -
(S)-3-Hydroxyisobutyryl-CoA hydrolase | (S)-3-Hydroxyisobutyryl-CoA + H2O -> 3-Hydroxyisobutyrate + CoA + H+ | cytosol | 3.1.2.4 | QXQ28259.1 or QXQ28426.1 | -
(2S,3S)-3-Hydroxy-2-methylbutanoyl-CoA hydro-liase | 2-methyl-3-hydroxy-butyryl-CoA <-> H2O + Tiglyl-CoA | cytosol | 4.2.1.17 | QXQ28294.1 or QXQ26623.1 or QXQ28428.1 or QXQ28308.1 or QXQ24057.1 or QXQ24901.1 or QXQ27894.1 or QXQ27063.1 or QXQ27323.1 | -
3-Methylbutanoyl-CoA:(acceptor) 2,3-oxidoreductase | Dimethylacryloyl-CoA + FADH2 -> Isovaleryl-CoA + FAD + H+ | cytosol | 1.3.8.4, 1.3.99.10, 1.3.99.3 | QXQ24778.1 | -
L-Alanine:3-oxopropanoate aminotransferase | L-Alanine + 3-Oxo-2-methylpropanoate <-> L-3-Amino-isobutyrate + Pyruvate | cytosol | 2.6.1.18 | QXQ27501.1 | -
(R)-Methylmalonyl-CoA CoA-carbonylmutase | L-methylmalonyl-CoA <-> Succinyl-CoA | cytosol | 5.4.99.2 | QXQ24347.1 or QXQ24346.1 or QXQ27293.1 | -
3-Methylcrotonoyl-CoA:carbon-dioxide ligase (ADP-forming) | ATP + H2CO3 + Dimethylacryloyl-CoA -> ADP + Phosphate + H+ + 3-Methylglutaconyl-CoA | cytosol | 6.4.1.4 | QXQ24775.1 or QXQ24776.1 | -